One subsystem of GCA_010669225.1 (dienerlab/2026_strain_course), a genome-scale metabolic model of an organism or community that the file does not name: 3 reactions and 3 genes.

reaction | equation | compartment | EC | gene rule | PMID
dTTP:alpha-D-glucose-1-phosphate thymidylyltransferase | Glucose-1-phosphate + TTP <=> PPi + dTDPglucose | cytosol | 2.7.7.24 | CP048627_1_2204 | -
dTDPglucose 4,6-hydro-lyase | dTDPglucose => H2O + dTDP-4-oxo-6-deoxy-D-glucose | cytosol | 4.2.1.46 | CP048627_1_2202 | -
dTDP-3-amino-3,6-dideoxy-alpha-D-glucopyranose:2-oxoglutarate aminotransferase | L-Glutamate + dTDP-3-oxo-6-deoxy-D-glucose <=> 2-Oxoglutarate + dTDP-3-amino-3,6-dideoxy-D-glucose | cytosol | 2.6.1.89 | CP048627_1_2262 | -

Subsystem: dTDP-alpha-D-mycaminose biosynthesis